A KEGG organism pathway
Organism: Ehrlichia chaffeensis Osceola (Prokaryotes > Bacteria > Alphaproteobacteria > Ehrlichia)
Genes are placed on KEGG's reference pathway by orthology. The organism may not use every step.
Only part of this genome's gene assignments is listed here.

Genes:
  ligA (ECHOSC_0259): DNA ligase (NAD+) [K01972; EC 6.5.1.2]
  dnaE1 (ECHOSC_0831): DNA polymerase III subunit alpha [K02337; EC 2.7.7.7]
  holA (ECHOSC_0963): DNA polymerase III subunit delta [K02340; EC 2.7.7.7]
  dnaQ (ECHOSC_0468): DNA polymerase III subunit epsilon [K02342; EC 2.7.7.7]
  dnaX (ECHOSC_0018): DNA polymerase III subunit gamma/tau [K02343; EC 2.7.7.7]
  ssb (ECHOSC_0734): single-strand DNA-binding protein [K03111]
  mutS (ECHOSC_0741): DNA mismatch repair protein MutS [K03555]
  mutL (ECHOSC_0793): DNA mismatch repair protein MutL [K03572]
  xseA (ECHOSC_1017): exodeoxyribonuclease VII large subunit [K03601; EC 3.1.11.6]
  ECHOSC_0186: exonuclease VII small subunit [K03602; EC 3.1.11.6]
  recJ (ECHOSC_0069): single-stranded-DNA-specific exonuclease [K07462; EC 3.1.-.-]

The pathway described above: Mismatch repair - Ehrlichia chaffeensis Osceola
KEGG pathway echs03430
Class: Genetic Information Processing > Replication and repair
